AGORA2 Klebsiella pneumoniae UHKPC27: Glycerophospholipid metabolism (part 2 of 2)
Organism: Klebsiella pneumoniae UHKPC27
211 reactions and 92 genes.
Reactions are grouped by the subsystem they have in other AGORA2 strains.

109. anteisoheptadecanoyl-CDPdiacylglycerol-serine O-phosphatidyltransferase, EC 2.7.8.8
   CDP-1,2-dianteisoheptadecanoylglycerol (14-methyl-hexadecanoyl, anteiso-C17) + L-serine → CMP + H+ + Phosphatidylserine (14-methyl-hexadecanoyl, anteiso-C17)  (cytoplasm)
   Genes: HK58_RS09135

110. anteisoheptadecanoyl-phosphatidylserine decarboxylase, EC 4.1.1.65
   H+ + Phosphatidylserine (14-methyl-hexadecanoyl, anteiso-C17) → CO2 + Phosphatidylethanolamine (14-methyl-hexadecanoyl, anteiso-C17)  (cytoplasm)
   Genes: HK58_RS26760

111. isotetradecanoyl-glycerol-3-phosphate O-acyltransferase, EC 2.3.1.15
   Glycerol 3-phosphate + H+ + fa1coa,Iso-C14:0 CoA Isotetradecanoyl-CoA → 1-isotetradecanoyl-sn-glycerol 3-phosphate (12-methyl-tridecanoyl, iso-C14) + CoA  (cytoplasm)
   Genes: WP_002916866.1 or HK58_RS11535 or (HK58_RS0128255 and HK58_RS22810)

112. isotetradecanoyl-1-acylglycerol-3-phosphate O-acyltransferase, EC 2.3.1.51
   1-isotetradecanoyl-sn-glycerol 3-phosphate (12-methyl-tridecanoyl, iso-C14) + fa1coa,Iso-C14:0 CoA Isotetradecanoyl-CoA → CoA + H+ + 1,2-diisotetradecanoyl-sn-glycerol 3-phosphate (12-methyl-tridecanoyl, iso-C14)  (cytoplasm)
   Genes: WP_002916826.1 or HK58_RS22665

113. isotetradecanoyl-phosphatidate cytidylyltransferase, EC 2.7.7.41
   CTP + H+ + 1,2-diisotetradecanoyl-sn-glycerol 3-phosphate (12-methyl-tridecanoyl, iso-C14) → CDP-1,2-diisotetradecanoylglycerol (12-methyl-tridecanoyl, iso-C14) + Diphosphate  (cytoplasm)
   Genes: WP_002889318.1 or HK58_RS09470

114. isotetradecanoyl-CDPdiacylglycerolsn-glycerol-3-phosphate 3-phosphatidyltransferase, EC 2.7.8.5
   CDP-1,2-diisotetradecanoylglycerol (12-methyl-tridecanoyl, iso-C14) + Glycerol 3-phosphate → CMP + H+ + Phosphatidylglycerophosphate (12-methyltridecanoyl, iso-C14)  (cytoplasm)
   Genes: WP_002911537.1 or HK58_RS18815

115. isotetradecanoyl-Phosphatidylglycerophosphate phosphohydrolase, EC 3.1.3.27
   H2O + Phosphatidylglycerophosphate (12-methyltridecanoyl, iso-C14) → Phosphatidylglycerol (12-methyltridecanoyl, iso-C14) + phosphate  (cytoplasm)
   Genes: HK58_RS25980 or WP_004191729.1 or WP_002901779.1 or HK58_RS04860

116. isotetradecanoyl-CDPdiacylglycerol-serine O-phosphatidyltransferase, EC 2.7.8.8
   CDP-1,2-diisotetradecanoylglycerol (12-methyl-tridecanoyl, iso-C14) + L-serine → CMP + H+ + Phosphatidylserine (12-methyl-tridecanoyl, iso-C14)  (cytoplasm)
   Genes: HK58_RS09135

117. isotetradecanoyl-phosphatidylserine decarboxylase, EC 4.1.1.65
   H+ + Phosphatidylserine (12-methyl-tridecanoyl, iso-C14) → CO2 + Phosphatidylethanolamine (12-methyl-tridecanoyl, iso-C14)  (cytoplasm)
   Genes: HK58_RS26760

118. isopentadecanoyl-glycerol-3-phosphate O-acyltransferase, EC 2.3.1.15
   Glycerol 3-phosphate + H+ + fa3coa,Iso-C15:0 CoA Isopentadecanoyl-CoA → 1-isopentadecanoyl-sn-glycerol 3-phosphate (13-methyl-tetradecanoyl, iso-C15) + CoA  (cytoplasm)
   Genes: WP_002916866.1 or HK58_RS11535 or (HK58_RS22810 and HK58_RS0128255)

119. isopentadecanoyl-1-acylglycerol-3-phosphate O-acyltransferase, EC 2.3.1.51
   1-isopentadecanoyl-sn-glycerol 3-phosphate (13-methyl-tetradecanoyl, iso-C15) + fa3coa,Iso-C15:0 CoA Isopentadecanoyl-CoA → CoA + H+ + 1,2-diisopentadecanoyl-sn-glycerol 3-phosphate (13-methyl-tetradecanoyl, iso-C15)  (cytoplasm)
   Genes: WP_002916826.1 or HK58_RS22665

120. isopentadecanoyl-phosphatidate cytidylyltransferase, EC 2.7.7.41
   CTP + H+ + 1,2-diisopentadecanoyl-sn-glycerol 3-phosphate (13-methyl-tetradecanoyl, iso-C15) → CDP-1,2-diisopentadecanoylglycerol (13-methyl-tetradecanoyl, iso-C15) + Diphosphate  (cytoplasm)
   Genes: WP_002889318.1 or HK58_RS09470

121. isopentadecanoyl-CDPdiacylglycerolsn-glycerol-3-phosphate 3-phosphatidyltransferase, EC 2.7.8.5
   CDP-1,2-diisopentadecanoylglycerol (13-methyl-tetradecanoyl, iso-C15) + Glycerol 3-phosphate → CMP + H+ + Phosphatidylglycerophosphate (13-methyltetradecanoyl, iso-C15)  (cytoplasm)
   Genes: HK58_RS18815 or WP_002911537.1

122. isopentadecanoyl-Phosphatidylglycerophosphate phosphohydrolase, EC 3.1.3.27
   H2O + Phosphatidylglycerophosphate (13-methyltetradecanoyl, iso-C15) → Phosphatidylglycerol (13-methyltetradecanoyl, iso-C15) + phosphate  (cytoplasm)
   Genes: HK58_RS25980 or WP_004191729.1 or WP_002901779.1 or HK58_RS04860

123. isopentadecanoyl-CDPdiacylglycerol-serine O-phosphatidyltransferase, EC 2.7.8.8
   CDP-1,2-diisopentadecanoylglycerol (13-methyl-tetradecanoyl, iso-C15) + L-serine → CMP + H+ + Phosphatidylserine (13-methyl-tetradecanoyl, iso-C15)  (cytoplasm)
   Genes: HK58_RS09135

124. isopentadecanoyl-phosphatidylserine decarboxylase, EC 4.1.1.65
   H+ + Phosphatidylserine (13-methyl-tetradecanoyl, iso-C15) → CO2 + Phosphatidylethanolamine (13-methyl-tetradecanoyl, iso-C15)  (cytoplasm)
   Genes: HK58_RS26760

125. isohexadecanoyl-glycerol-3-phosphate O-acyltransferase, EC 2.3.1.15
   Glycerol 3-phosphate + H+ + fa6coa,Iso-C16:0 CoA Isohexadecanoyl-CoA → 1-isohexadecanoyl-sn-glycerol 3-phosphate (14-methyl-pentadecanoyl, iso-C16) + CoA  (cytoplasm)
   Genes: HK58_RS11535 or WP_002916866.1 or (HK58_RS0128255 and HK58_RS22810)

126. isohexadecanoyl-1-acylglycerol-3-phosphate O-acyltransferase, EC 2.3.1.51
   1-isohexadecanoyl-sn-glycerol 3-phosphate (14-methyl-pentadecanoyl, iso-C16) + fa6coa,Iso-C16:0 CoA Isohexadecanoyl-CoA → CoA + H+ + 1,2-diisohexadecanoyl-sn-glycerol 3-phosphate (14-methyl-pentadecanoyl, iso-C16)  (cytoplasm)
   Genes: WP_002916826.1 or HK58_RS22665

127. isohexadecanoyl-phosphatidate cytidylyltransferase, EC 2.7.7.41
   CTP + H+ + 1,2-diisohexadecanoyl-sn-glycerol 3-phosphate (14-methyl-pentadecanoyl, iso-C16) → CDP-1,2-diisohexadecanoylglycerol (14-methyl-pentadecanoyl, iso-C16) + Diphosphate  (cytoplasm)
   Genes: HK58_RS09470 or WP_002889318.1

128. isohexadecanoyl-CDPdiacylglycerolsn-glycerol-3-phosphate 3-phosphatidyltransferase, EC 2.7.8.5
   CDP-1,2-diisohexadecanoylglycerol (14-methyl-pentadecanoyl, iso-C16) + Glycerol 3-phosphate → CMP + H+ + Phosphatidylglycerophosphate (14-methylpentadecanoyl, iso-C16)  (cytoplasm)
   Genes: HK58_RS18815 or WP_002911537.1

129. isohexadecanoyl-Phosphatidylglycerophosphate phosphohydrolase, EC 3.1.3.27
   H2O + Phosphatidylglycerophosphate (14-methylpentadecanoyl, iso-C16) → Phosphatidylglycerol (14-methylpentadecanoyl, iso-C16) + phosphate  (cytoplasm)
   Genes: WP_004191729.1 or HK58_RS25980 or WP_002901779.1 or HK58_RS04860

130. isohexadecanoyl-CDPdiacylglycerol-serine O-phosphatidyltransferase, EC 2.7.8.8
   CDP-1,2-diisohexadecanoylglycerol (14-methyl-pentadecanoyl, iso-C16) + L-serine → CMP + H+ + Phosphatidylserine (14-methyl-pentadecanoyl, iso-C16)  (cytoplasm)
   Genes: HK58_RS09135

131. isohexadecanoyl-phosphatidylserine decarboxylase, EC 4.1.1.65
   H+ + Phosphatidylserine (14-methyl-pentadecanoyl, iso-C16) → CO2 + Phosphatidylethanolamine (14-methyl-pentadecanoyl, iso-C16)  (cytoplasm)
   Genes: HK58_RS26760

132. isoheptadecanoyl-glycerol-3-phosphate O-acyltransferase, EC 2.3.1.15
   Glycerol 3-phosphate + fa11coa, Iso-C17:0 CoA Isoheptadecanoyl-CoA → 1-isoheptadecanoyl-sn-glycerol 3-phosphate (15-methyl-hexadecanoyl, iso-C17) + CoA  (cytoplasm)
   Genes: HK58_RS11535 or WP_002916866.1 or (HK58_RS22810 and HK58_RS0128255)

133. isoheptadecanoyl-1-acylglycerol-3-phosphate O-acyltransferase, EC 2.3.1.51
   1-isoheptadecanoyl-sn-glycerol 3-phosphate (15-methyl-hexadecanoyl, iso-C17) + fa11coa, Iso-C17:0 CoA Isoheptadecanoyl-CoA → CoA + 1,2-diisoheptadecanoyl-sn-glycerol 3-phosphate (15-methyl-hexadecanoyl, iso-C17)  (cytoplasm)
   Genes: HK58_RS22665 or WP_002916826.1

134. isoheptadecanoyl-phosphatidate cytidylyltransferase, EC 2.7.7.41
   CTP + H+ + 1,2-diisoheptadecanoyl-sn-glycerol 3-phosphate (15-methyl-hexadecanoyl, iso-C17) → CDP-1,2-diisoheptadecanoylglycerol (15-methyl-hexadecanoyl, iso-C17) + Diphosphate  (cytoplasm)
   Genes: WP_002889318.1 or HK58_RS09470

135. isoheptadecanoyl-CDPdiacylglycerolsn-glycerol-3-phosphate 3-phosphatidyltransferase, EC 2.7.8.5
   CDP-1,2-diisoheptadecanoylglycerol (15-methyl-hexadecanoyl, iso-C17) + Glycerol 3-phosphate → CMP + H+ + Phosphatidylglycerophosphate (15-methyl-hexadecanoyl, iso-C17)  (cytoplasm)
   Genes: HK58_RS18815 or WP_002911537.1

136. isoheptadecanoyl-Phosphatidylglycerophosphate phosphohydrolase, EC 3.1.3.27
   H2O + Phosphatidylglycerophosphate (15-methyl-hexadecanoyl, iso-C17) → Phosphatidylglycerol (15-methyl-hexadecanoyl, iso-C17) + phosphate  (cytoplasm)
   Genes: HK58_RS25980 or WP_004191729.1 or WP_002901779.1 or HK58_RS04860

137. isoheptadecanoyl-CDPdiacylglycerol-serine O-phosphatidyltransferase, EC 2.7.8.8
   CDP-1,2-diisoheptadecanoylglycerol (15-methyl-hexadecanoyl, iso-C17) + L-serine → CMP + H+ + Phosphatidylserine (15-methyl-hexadecanoyl, iso-C17)  (cytoplasm)
   Genes: HK58_RS09135

138. isoheptadecanoyl-phosphatidylserine decarboxylase, EC 4.1.1.65
   H+ + Phosphatidylserine (15-methyl-hexadecanoyl, iso-C17) → CO2 + Phosphatidylethanolamine (15-methyl-hexadecanoyl, iso-C17)  (cytoplasm)
   Genes: HK58_RS26760

139. glycerol-3-phosphate dehydrogenase (NADP), EC 1.1.1.94
   Glycerol 3-phosphate + NADP+ → Dihydroxyacetone phosphate + H+ + NADPH  (cytoplasm)
   Genes: HK58_RS05645 or HK58_RS05645

140. glycerol-3-phosphate dehydrogenase (ubiquinone-8), EC 1.1.99.5
   Glycerol 3-phosphate + Ubiquinone-8 → Dihydroxyacetone phosphate + Ubiquinol-8  (cytoplasm)
   Genes: WP_002920554.1

141. glycerol-3-phosphate dehydrogenase (menaquinone-8), EC 1.1.99.5
   Glycerol 3-phosphate + Menaquinone 8 → Dihydroxyacetone phosphate + Menaquinol 8  (cytoplasm)
   Genes: HK58_RS15275 or ((WP_004151111.1 or HK58_RS20080) and HK58_RS20075)

142. glycerol-3-phosphate dehydrogenase (demethylmenaquinone-8), EC 1.1.99.5
   2-Demethylmenaquinone 8 + Glycerol 3-phosphate → 2-Demethylmenaquinol 8 + Dihydroxyacetone phosphate  (cytoplasm)
   Genes: HK58_RS15275 or (HK58_RS20075 and (WP_004151111.1 or HK58_RS20080))

143. glycerol 3 phosphate dehydrogenase FAD irreversible
   FAD + Glycerol 3-phosphate → Dihydroxyacetone phosphate + FADH2  (cytoplasm)
   Genes: WP_004151111.1 or HK58_RS20080 or HK58_RS15275 or HK58_RS20075 or WP_002920554.1

144. Phosphatidylserine syntase (n-C14:0), EC 2.7.8.8
   CDP-1,2-ditetradecanoylglycerol + L-serine → CMP + H+ + phosphatidylserine (ditetradecanoyl, n-C14:0)  (cytoplasm)
   Genes: HK58_RS09135

145. Phosphatidylserine decarboxylase (n-C14:0), EC 4.1.1.65
   H+ + phosphatidylserine (ditetradecanoyl, n-C14:0) → CO2 + phosphatidylethanolamine (ditetradecanoyl, n-C14:0)  (cytoplasm)
   Genes: HK58_RS26760

146. N-Acyl-L-amino-acid amidohydrolase
   N-Acyl-L-amino acid + H2O ⇌ R total + H+ + L-2-Amino acid  (cytoplasm)
   Genes: WP_002913766.1

147. 6-carboxyhexanoate-CoA ligase, EC 6.2.1.14
   ATP + CoA + Pimelate → AMP + Pimeloyl-CoA + Diphosphate  (cytoplasm)

148. Choline Phosphate Cytididyltransferase, EC 2.7.7.15
   choline phosphate(1-) + CTP + H+ → CDPcholine + Diphosphate  (cytoplasm)
   Genes: WP_071526609.1

149. 1-Alkyl-2-acylglycerol: choline phosphotransferase
   1-alkyl 2-acylglycerol + CDPcholine ⇌ 1-alkyl 2-acylglycerol 3-phosphocholine + CMP + H2O + H+  (cytoplasm)
   Genes: WP_004152903.1

150. CDP-choline:1-alkyl-2-acetylglycerol cholinephosphotransferase
   1-Alkyl-2-acetyl-sn-glycerol + CDPcholine ⇌ 2-Acetyl-1-alkyl-sn-glycero-3-phosphocholine + CMP + H+  (cytoplasm)
   Genes: WP_004152903.1

151. Choline-Phosphate Cytidylyltransferase, EC 2.7.7.15
   CTP + H+ + N-Trimethyl-2-aminoethylphosphonate → CMP-N-trimethyl-2-aminoethylphosphonate + Diphosphate  (cytoplasm)
   Genes: WP_071526609.1

152. diacylglycerol kinase (n-C12:0), EC 2.7.1.107
   1,2-Diacyl-sn-glycerol (didodecanoyl, n-C12:0) + ATP → ADP + H+ + 1,2-didodecanoyl-sn-glycerol 3-phosphate  (cytoplasm)
   Genes: HK58_RS11540 or WP_002884819.1

153. diacylglycerol kinase (n-C14:0), EC 2.7.1.107
   1,2-Diacyl-sn-glycerol (ditetradecanoyl, n-C14:0) + ATP → ADP + H+ + 1,2-ditetradecanoyl-sn-glycerol 3-phosphate  (cytoplasm)
   Genes: WP_002884819.1 or HK58_RS11540

154. diacylglycerol kinase (n-C14:1), EC 2.7.1.107
   1,2-Diacyl-sn-glycerol (ditetradec-7-enoyl, n-C14:1) + ATP → ADP + H+ + 1,2-ditetradec-7-enoyl-sn-glycerol 3-phosphate  (cytoplasm)
   Genes: HK58_RS11540 or WP_002884819.1

155. diacylglycerol kinase (n-C16:0), EC 2.7.1.107
   1,2-Diacyl-sn-glycerol (dihexadecanoyl, n-C16:0) + ATP → ADP + H+ + 1,2-dihexadecanoyl-sn-glycerol 3-phosphate  (cytoplasm)
   Genes: WP_002884819.1 or HK58_RS11540

156. diacylglycerol kinase (n-C16:1), EC 2.7.1.107
   1,2-Diacyl-sn-glycerol (dihexadec-9-enoyl, n-C16:1) + ATP → ADP + H+ + 1,2-dihexadec-9-enoyl-sn-glycerol 3-phosphate  (cytoplasm)
   Genes: WP_002884819.1 or HK58_RS11540

157. diacylglycerol kinase (n-C18:0), EC 2.7.1.107
   1,2-Diacyl-sn-glycerol (dioctadecanoyl, n-C18:0) + ATP → ADP + H+ + 1,2-dioctadecanoyl-sn-glycerol 3-phosphate  (cytoplasm)
   Genes: WP_002884819.1 or HK58_RS11540

158. diacylglycerol kinase (n-C18:1), EC 2.7.1.107
   1,2-Diacyl-sn-glycerol (dioctadec-11-enoyl, n-C18:1) + ATP → ADP + H+ + 1,2-dioctadec-11-enoyl-sn-glycerol 3-phosphate  (cytoplasm)
   Genes: WP_002884819.1 or HK58_RS11540

159. Ethanolamine-Phosphate Cytidylyltransferase, EC 2.7.7.14
   (2-Aminoethyl)phosphonate + CTP + H+ → CMP-2-aminoethylphosphonate + Diphosphate  (cytoplasm)
   Genes: HK58_RS17960

160. Glycerophosphodiester Phosphodiesterase (Glycerophosphocholine), EC 3.1.4.2, 3.1.4.46
   sn-Glycero-3-phosphocholine + H2O → Choline + Glycerol 3-phosphate + H+  (cytoplasm)
   Genes: WP_002913018.1 or HK58_RS11095 or WP_002889724.1 or HK58_RS15365 or WP_002920785.1 or HK58_RS20065

161. Choline dehydrogenase (NADP)
   Choline + NADP+ ⇌ betaine aldehyde + H+ + NADPH  (cytoplasm)
   Genes: HK58_RS23730 or WP_002901258.1 or HK58_RS21340 or WP_004151585.1 or HK58_RS0127460 or WP_002886990.1 or WP_002901714.1 or HK58_RS02360 or HK58_RS16205 or WP_002904422.1 or WP_004151164.1 or HK58_RS05270 or HK58_RS08165 or WP_004151427.1

162. Phosphatidylcholine:Sterol O-Acyltransferase, EC 2.3.1.43
   cholesterol + Phosphatidylcholine → lysophosphatidylcholine + cholesterol ester  (cytoplasm)
   Genes: WP_004151700.1 or HK58_RS01060

163. Lysolecithin 2,3-acylmutase
   2-Acyl-Sn-Glycero-3-Phosphocholine ⇌ lysophosphatidylcholine  (cytoplasm)
   Genes: HK58_RS12425 or WP_002918370.1

164. anteisoheptadecanoyl-Diacylglycerol kinase, EC 2.7.1.107
   1,2-Dianteisoheptadecanoyl-sn-glycerol + ATP → ADP + H+ + 1,2-dianteisoheptadecanoyl-sn-glycerol 3-phosphate (14-methyl-hexadecanoyl, anteiso-C17)  (cytoplasm)
   Genes: WP_002884819.1 or HK58_RS11540

165. anteisopentadecanoyl-Diacylglycerol kinase, EC 2.7.1.107
   1,2-Dianteisopentadecanoyl-sn-glycerol + ATP → ADP + H+ + 1,2-dianteisopentadecanoyl-sn-glycerol 3-phosphate (12-methyl-tetradecanoyl, anteiso-C15)  (cytoplasm)
   Genes: HK58_RS11540 or WP_002884819.1

166. isoheptadecanoyl-Diacylglycerol kinase, EC 2.7.1.107
   1,2-Diisoheptadecanoyl-sn-glycerol + ATP → ADP + H+ + 1,2-diisoheptadecanoyl-sn-glycerol 3-phosphate (15-methyl-hexadecanoyl, iso-C17)  (cytoplasm)
   Genes: WP_002884819.1 or HK58_RS11540

167. isohexadecanoyl-Diacylglycerol kinase, EC 2.7.1.107
   1,2-Diisohexadecanoyl-sn-glycerol + ATP → ADP + H+ + 1,2-diisohexadecanoyl-sn-glycerol 3-phosphate (14-methyl-pentadecanoyl, iso-C16)  (cytoplasm)
   Genes: HK58_RS11540 or WP_002884819.1

168. isopentadecanoyl-Diacylglycerol kinase, EC 2.7.1.107
   1,2-Diisopentadecanoyl-sn-glycerol + ATP → ADP + H+ + 1,2-diisopentadecanoyl-sn-glycerol 3-phosphate (13-methyl-tetradecanoyl, iso-C15)  (cytoplasm)
   Genes: HK58_RS11540 or WP_002884819.1

169. isotetradecanoyl-Diacylglycerol kinase, EC 2.7.1.107
   1,2-Diisotetradecanoyl-sn-glycerol + ATP → ADP + H+ + 1,2-diisotetradecanoyl-sn-glycerol 3-phosphate (12-methyl-tridecanoyl, iso-C14)  (cytoplasm)
   Genes: HK58_RS11540 or WP_002884819.1

170. Lysophospholipase L1 (2-acylglycerophosphoethanolamine, n-C12:0), EC 3.1.1.5
   1-Acyl-sn-glycero-3-phosphoethanolamine (n-C12:0) + H2O → laurate + sn-Glycero-3-phosphoethanolamine + H+  (cytoplasm)
   Genes: WP_002883412.1 or HK58_RS13625

171. Glycerophosphodiester phosphodiesterase (Glycerophosphoethanolamine), EC 3.1.4.46
   sn-Glycero-3-phosphoethanolamine + H2O → Ethanolamine + Glycerol 3-phosphate + H+  (cytoplasm)
   Genes: WP_002913018.1 or HK58_RS11095 or WP_002889724.1 or HK58_RS15365 or WP_002920785.1 or HK58_RS20065

172. Lysophospholipase L1 (2-acylglycerophosphoethanolamine, n-C14:0), EC 3.1.1.5
   1-Acyl-sn-glycero-3-phosphoethanolamine (n-C14:0) + H2O → sn-Glycero-3-phosphoethanolamine + H+ + tetradecanoate (n-C14:0)  (cytoplasm)
   Genes: WP_002883412.1 or HK58_RS13625

173. Lysophospholipase L1 (2-acylglycerophosphoethanolamine, n-C14:1), EC 3.1.1.5
   1-Acyl-sn-glycero-3-phosphoethanolamine (n-C14:1) + H2O → sn-Glycero-3-phosphoethanolamine + H+ + tetradecenoate (n-C14:1)  (cytoplasm)
   Genes: WP_002883412.1 or HK58_RS13625

174. Lysophospholipase L1 (2-acylglycerophosphoethanolamine, n-C16:0), EC 3.1.1.5
   1-Acyl-sn-glycero-3-phosphoethanolamine (n-C16:0) + H2O → sn-Glycero-3-phosphoethanolamine + H+ + Hexadecanoate (n-C16:0)  (cytoplasm)
   Genes: WP_002883412.1 or HK58_RS13625

175. Lysophospholipase L1 (2-acylglycerophosphoethanolamine, n-C16:1), EC 3.1.1.5
   1-Acyl-sn-glycero-3-phosphoethanolamine (n-C16:1) + H2O → sn-Glycero-3-phosphoethanolamine + H+ + Hexadecenoate (n-C16:1)  (cytoplasm)
   Genes: WP_002883412.1 or HK58_RS13625

176. Lysophospholipase L1 (2-acylglycerophosphoethanolamine, n-C18:0), EC 3.1.1.5
   1-Acyl-sn-glycero-3-phosphoethanolamine (n-C18:0) + H2O → sn-Glycero-3-phosphoethanolamine + H+ + octadecanoate (n-C18:0)  (cytoplasm)
   Genes: WP_002883412.1 or HK58_RS13625

177. Lysophospholipase L1 (2-acylglycerophosphoethanolamine, n-C18:1), EC 3.1.1.5
   1-Acyl-sn-glycero-3-phosphoethanolamine (n-C18:1) + H2O → sn-Glycero-3-phosphoethanolamine + H+ + octadecenoate (n-C18:1)  (cytoplasm)
   Genes: WP_002883412.1 or HK58_RS13625

178. Lysophospholipase L1 (2-acylglycerophosphoglycerol, n-C12:0), EC 3.1.1.5
   1-Acyl-sn-glycero-3-phosphoglycerol (n-C12:0) + H2O → laurate + Glycerophosphoglycerol + H+  (cytoplasm)
   Genes: WP_002883412.1 or HK58_RS13625

179. Glycerophosphodiester phosphodiesterase (Glycerophosphoglycerol), EC 3.1.4.46
   Glycerophosphoglycerol + H2O → Glycerol 3-phosphate + Glycerol + H+  (cytoplasm)
   Genes: WP_002913018.1 or WP_002889724.1 or HK58_RS11095 or WP_002920785.1 or HK58_RS15365 or HK58_RS20065

180. Lysophospholipase L1 (2-acylglycerophosphoglycerol, n-C14:0), EC 3.1.1.5
   1-Acyl-sn-glycero-3-phosphoglycerol (n-C14:0) + H2O → Glycerophosphoglycerol + H+ + tetradecanoate (n-C14:0)  (cytoplasm)
   Genes: HK58_RS13625 or WP_002883412.1

181. Lysophospholipase L1 (2-acylglycerophosphoglycerol, n-C14:1), EC 3.1.1.5
   1-Acyl-sn-glycero-3-phosphoglycerol (n-C14:1) + H2O → Glycerophosphoglycerol + H+ + tetradecenoate (n-C14:1)  (cytoplasm)
   Genes: HK58_RS13625 or WP_002883412.1

182. Lysophospholipase L1 (2-acylglycerophosphoglycerol, n-C16:0), EC 3.1.1.5
   1-Acyl-sn-glycero-3-phosphoglycerol (n-C16:0) + H2O → Glycerophosphoglycerol + H+ + Hexadecanoate (n-C16:0)  (cytoplasm)
   Genes: HK58_RS13625 or WP_002883412.1

183. Lysophospholipase L1 (2-acylglycerophosphoglycerol, n-C16:1), EC 3.1.1.5
   1-Acyl-sn-glycero-3-phosphoglycerol (n-C16:1) + H2O → Glycerophosphoglycerol + H+ + Hexadecenoate (n-C16:1)  (cytoplasm)
   Genes: HK58_RS13625 or WP_002883412.1

184. Lysophospholipase L1 (2-acylglycerophosphoglycerol, n-C18:0), EC 3.1.1.5
   1-Acyl-sn-glycero-3-phosphoglycerol (n-C18:0) + H2O → Glycerophosphoglycerol + H+ + octadecanoate (n-C18:0)  (cytoplasm)
   Genes: WP_002883412.1 or HK58_RS13625

185. Lysophospholipase L1 (2-acylglycerophosphoglycerol, n-C18:1), EC 3.1.1.5
   1-Acyl-sn-glycero-3-phosphoglycerol (n-C18:1) + H2O → Glycerophosphoglycerol + H+ + octadecenoate (n-C18:1)  (cytoplasm)
   Genes: WP_002883412.1 or HK58_RS13625

186. Lysophospholipase L2 (2-acylglycerophosphotidate, n-C12:0), EC 3.1.1.5
   2-dodecanoyl-sn-glycerol 3-phosphate + H2O → laurate + Glycerol 3-phosphate + 2 H+  (cytoplasm)
   Genes: HK58_RS13625 or WP_002883412.1

187. Lysophospholipase L2 (2-acylglycerophosphotidate, n-C14:0), EC 3.1.1.5
   2-tetradecanoyl-sn-glycerol 3-phosphate + H2O → Glycerol 3-phosphate + 2 H+ + tetradecanoate (n-C14:0)  (cytoplasm)
   Genes: HK58_RS13625 or WP_002883412.1

188. Lysophospholipase L2 (2-acylglycerophosphotidate, n-C14:1), EC 3.1.1.5
   2-tetradec-7-enoyl-sn-glycerol 3-phosphate + H2O → Glycerol 3-phosphate + 2 H+ + tetradecenoate (n-C14:1)  (cytoplasm)
   Genes: WP_002883412.1 or HK58_RS13625

189. Lysophospholipase L2 (2-acylglycerophosphotidate, n-C16:0), EC 3.1.1.5
   2-hexadecanoyl-sn-glycerol 3-phosphate + H2O → Glycerol 3-phosphate + 2 H+ + Hexadecanoate (n-C16:0)  (cytoplasm)
   Genes: HK58_RS13625 or WP_002883412.1

190. Lysophospholipase L2 (2-acylglycerophosphotidate, n-C16:1), EC 3.1.1.5
   2-hexadec-9-enoyl-sn-glycerol 3-phosphate + H2O → Glycerol 3-phosphate + 2 H+ + Hexadecenoate (n-C16:1)  (cytoplasm)
   Genes: WP_002883412.1 or HK58_RS13625

191. Lysophospholipase L2 (2-acylglycerophosphotidate, n-C18:0), EC 3.1.1.5
   2-octadecanoyl-sn-glycerol 3-phosphate + H2O → Glycerol 3-phosphate + 2 H+ + octadecanoate (n-C18:0)  (cytoplasm)
   Genes: WP_002883412.1 or HK58_RS13625

192. Lysophospholipase L2 (2-acylglycerophosphotidate, n-C18:1), EC 3.1.1.5
   2-octadec-11-enoyl-sn-glycerol 3-phosphate + H2O → Glycerol 3-phosphate + 2 H+ + octadecenoate (n-C18:1)  (cytoplasm)
   Genes: HK58_RS13625 or WP_002883412.1

193. Lysophospholipase L2 (2-acylglycerophosphoethanolamine, n-C12:0), EC 3.1.1.5
   2-Acyl-sn-glycero-3-phosphoethanolamine (n-C12:0) + H2O → laurate + sn-Glycero-3-phosphoethanolamine + H+  (cytoplasm)
   Genes: HK58_RS13625 or WP_002883412.1

194. Lysophospholipase L2 (2-acylglycerophosphoethanolamine, n-C14:0), EC 3.1.1.5
   2-Acyl-sn-glycero-3-phosphoethanolamine (n-C14:0) + H2O → sn-Glycero-3-phosphoethanolamine + H+ + tetradecanoate (n-C14:0)  (cytoplasm)
   Genes: WP_002883412.1 or HK58_RS13625

195. Lysophospholipase L2 (2-acylglycerophosphoethanolamine, n-C14:1), EC 3.1.1.5
   2-Acyl-sn-glycero-3-phosphoethanolamine (n-C14:1) + H2O → sn-Glycero-3-phosphoethanolamine + H+ + tetradecenoate (n-C14:1)  (cytoplasm)
   Genes: HK58_RS13625 or WP_002883412.1

196. Lysophospholipase L2 (2-acylglycerophosphoethanolamine, n-C16:0), EC 3.1.1.5
   2-Acyl-sn-glycero-3-phosphoethanolamine (n-C16:0) + H2O → sn-Glycero-3-phosphoethanolamine + H+ + Hexadecanoate (n-C16:0)  (cytoplasm)
   Genes: HK58_RS13625 or WP_002883412.1

197. Lysophospholipase L2 (2-acylglycerophosphoethanolamine, n-C16:1), EC 3.1.1.5
   2-Acyl-sn-glycero-3-phosphoethanolamine (n-C16:1) + H2O → sn-Glycero-3-phosphoethanolamine + H+ + Hexadecenoate (n-C16:1)  (cytoplasm)
   Genes: HK58_RS13625 or WP_002883412.1

198. Lysophospholipase L2 (2-acylglycerophosphoethanolamine, n-C18:0), EC 3.1.1.5
   2-Acyl-sn-glycero-3-phosphoethanolamine (n-C18:0) + H2O → sn-Glycero-3-phosphoethanolamine + H+ + octadecanoate (n-C18:0)  (cytoplasm)
   Genes: WP_002883412.1 or HK58_RS13625

199. Lysophospholipase L2 (2-acylglycerophosphoethanolamine, n-C18:1), EC 3.1.1.5
   2-Acyl-sn-glycero-3-phosphoethanolamine (n-C18:1) + H2O → sn-Glycero-3-phosphoethanolamine + H+ + octadecenoate (n-C18:1)  (cytoplasm)
   Genes: WP_002883412.1 or HK58_RS13625

200. Lysophospholipase L2 (2-acylglycerophosphoglycerol, n-C12:0), EC 3.1.1.5
   2-Acyl-sn-glycero-3-phosphoglycerol (n-C12:0) + H2O → laurate + Glycerophosphoglycerol + H+  (cytoplasm)
   Genes: WP_002883412.1 or HK58_RS13625

201. Lysophospholipase L2 (2-acylglycerophosphoglycerol, n-C14:0), EC 3.1.1.5
   2-Acyl-sn-glycero-3-phosphoglycerol (n-C14:0) + H2O → Glycerophosphoglycerol + H+ + tetradecanoate (n-C14:0)  (cytoplasm)
   Genes: WP_002883412.1 or HK58_RS13625

202. Lysophospholipase L2 (2-acylglycerophosphoglycerol, n-C14:1), EC 3.1.1.5
   2-Acyl-sn-glycero-3-phosphoglycerol (n-C14:1) + H2O → Glycerophosphoglycerol + H+ + tetradecenoate (n-C14:1)  (cytoplasm)
   Genes: HK58_RS13625 or WP_002883412.1

203. Lysophospholipase L2 (2-acylglycerophosphoglycerol, n-C16:0), EC 3.1.1.5
   2-Acyl-sn-glycero-3-phosphoglycerol (n-C16:0) + H2O → Glycerophosphoglycerol + H+ + Hexadecanoate (n-C16:0)  (cytoplasm)
   Genes: WP_002883412.1 or HK58_RS13625

204. Lysophospholipase L2 (2-acylglycerophosphoglycerol, n-C16:1), EC 3.1.1.5
   2-Acyl-sn-glycero-3-phosphoglycerol (n-C16:1) + H2O → Glycerophosphoglycerol + H+ + Hexadecenoate (n-C16:1)  (cytoplasm)
   Genes: HK58_RS13625 or WP_002883412.1

205. Lysophospholipase L2 (2-acylglycerophosphoglycerol, n-C18:0), EC 3.1.1.5
   2-Acyl-sn-glycero-3-phosphoglycerol (n-C18:0) + H2O → Glycerophosphoglycerol + H+ + octadecanoate (n-C18:0)  (cytoplasm)
   Genes: HK58_RS13625 or WP_002883412.1

206. Lysophospholipase L2 (2-acylglycerophosphoglycerol, n-C18:1), EC 3.1.1.5
   2-Acyl-sn-glycero-3-phosphoglycerol (n-C18:1) + H2O → Glycerophosphoglycerol + H+ + octadecenoate (n-C18:1)  (cytoplasm)
   Genes: WP_002883412.1 or HK58_RS13625

207. Serine-phosphoethanolamine ethanolaminephosphohydrolase
   H2O + Serine phosphoethanolamine ⇌ O-phosphonatoethanaminium(1-) + H+ + L-serine  (cytoplasm)
   Genes: HK58_RS08150 or HK58_RS22715

208. Phosphoethanolamine Cytidyltransferase, EC 2.7.7.14
   CTP + O-phosphonatoethanaminium(1-) + H+ → CDP-ethanolamine(1-) + Diphosphate  (cytoplasm)
   Genes: HK58_RS17960

209. Alkyl Acylglycerol Phosphoethanolamine Transferase
   1-alkyl 2-acylglycerol + CDP-ethanolamine(1-) + H+ → 1-alkyl 2-acylglycerol 3-phosphoethanolamine + CMP + H2O  (cytoplasm)
   Genes: WP_002888562.1 or HK58_RS03430

210. S-Adenosyl-L-Methionine:Ethanolamine-Phosphate N-Methyltransferase, EC 2.1.1.103
   S-Adenosyl-L-methionine + O-phosphonatoethanaminium(1-) ⇌ N-methylethanolaminium phosphate(1-) + S-Adenosyl-L-homocysteine + H+  (cytoplasm)
   Genes: WP_004150429.1

211. CTP:N-methylethanolamine-phosphate cytidylyltransferase
   N-methylethanolaminium phosphate(1-) + CTP + H+ ⇌ CDP-N-methylethanolamine + Diphosphate  (cytoplasm)
   Genes: HK58_RS02960 or WP_004151063.1